P3_C10 (Mvgnu/glyclact): Lipids
Organism: an organism or community that the file does not name
12 reactions and 18 genes.
The model file names no subsystems; reactions are grouped by the subsystem or pathway that their identifiers have in BiGG, VMH, KEGG or MetaCyc, so a group may be only a fragment of its pathway.

reaction | equation | compartment | EC | gene rule | PMID
Acetyl CoA C acyltransferase  decanoyl CoA | Acetyl-CoA + Decanoyl CoA <=> 3-Oxododecanoyl-CoA + CoA | cytosol | 2.3.1.16 | DEICAJGL_00480 | -
Acetyl CoA C acyltransferase  dodecanoyl CoA | Acetyl-CoA + Dodecanoyl CoA n C120CoA <=> 3-Oxotetradecanoyl-CoA + CoA | cytosol | - | DEICAJGL_00480 | -
Acyl CoA dehydrogenase  2 methylbutnoyl CoA | 2 2-Methylbutanoyl-CoA + O2 => 2 Trans-2-Methylbut-2-enoyl-CoA + 2 H2O | cytosol | 1.3.99.2 | DEICAJGL_00481 or DEICAJGL_01190 or DEICAJGL_01886 | -
Acyl CoA dehydrogenase  decanoyl CoA | Decanoyl CoA + NAD+ <=> Trans-Dec-2-enoyl-CoA + H+ + NADH | cytosol | 1.3.99.3 | DEICAJGL_00162 or DEICAJGL_00163 | -
Acyl CoA dehydrogenase  dodecanoyl CoA | Dodecanoyl CoA n C120CoA + NAD+ <=> H+ + NADH + Trans Dodec 2 enoyl CoA | cytosol | - | DEICAJGL_00162 or DEICAJGL_00163 | -
3 hydroxyacyl CoA dehydratase  3 hydroxydodecanoyl CoA | (S)-3-Hydroxydodecanoyl-CoA <=> H2O + Trans Dodec 2 enoyl CoA | cytosol | 4.2.1.17, 4.2.1.74 | DEICAJGL_01882 or DEICAJGL_03424 | -
Acyl-CoA dehydrogenase (hexadecanoyl-CoA) | NAD+ + Palmitoyl-CoA (n-C16:0CoA) <=> H+ + Trans-Hexadec-2-enoyl-CoA + NADH | cytosol | - | DEICAJGL_00162 or DEICAJGL_00163 | -
Enoyl CoA hydratase  bacterial | 2-Methylprop-2-enoyl-CoA + H2O + H+ <=> S 3 Hydroxyisobutyryl CoA C25H38N7O18P3S | cytosol | 4.2.1.17 | DEICAJGL_01882 or DEICAJGL_03424 | -
3 hydroxyacyl CoA dehydrogenase  acetoacetyl CoA | Acetoacetyl-CoA + H+ + NADH <=> S 3 Hydroxybutyryl CoA + NAD+ | cytosol | 1.1.1.35 | DEICAJGL_00161 or DEICAJGL_00479 | -
3 hydroxyacyl CoA dehydratase  3 hydroxybutanoyl CoA | S 3 Hydroxybutyryl CoA <=> Crotonoyl-CoA + H2O | cytosol | 4.2.1.150, 4.2.1.17, 4.2.1.55 | DEICAJGL_01882 or DEICAJGL_03424 | -
3 hydroxyacyl CoA dehydrogenase | 3-Hydroxy-2-methylpropanoate + NAD+ => H+ + S Methylmalonate semialdehyde + NADH | cytosol | - | DEICAJGL_00479 | -
B-ketoacyl synthetase (n-C14:0) | Acetyl-CoA + 17 H+ + 6 Malonyl CoA + 12 NADPH => 6 CO2 + 7 CoA + 5 H2O + 12 NADP+ + Tetradecanoate (n-C14:0) | cytosol | 2.3.1.41 | (DEICAJGL_00227 and DEICAJGL_00818 and DEICAJGL_00819 and DEICAJGL_04069 and DEICAJGL_04671) or (DEICAJGL_00818 and DEICAJGL_00819 and DEICAJGL_01666 and DEICAJGL_04626 and DEICAJGL_04671 and DEICAJGL_04672) | -

Genes: DEICAJGL_00480, DEICAJGL_00481, DEICAJGL_01190, DEICAJGL_01886, DEICAJGL_00162, DEICAJGL_00163, DEICAJGL_01882, DEICAJGL_03424, DEICAJGL_00161, DEICAJGL_00479, DEICAJGL_00227, DEICAJGL_00818, DEICAJGL_00819, DEICAJGL_04069, DEICAJGL_04671, DEICAJGL_01666, DEICAJGL_04626, DEICAJGL_04672